Lysine degradation in Campylobacter hominis (metagenomic species pangenome msp_0963c)
Subsystem of Gut microbiome atlas model msp_0963c, a genome-scale metabolic model of Campylobacter hominis (metagenomic species pangenome msp_0963c). It holds 4 reactions.
The model file names no subsystems; reactions are grouped by the subsystem or pathway that their identifiers have in BiGG, VMH, KEGG or MetaCyc, so a group may be only a fragment of its pathway.

1. glutarate-semialdehyde:NAD+ oxidoreductase (rxn01729), EC 1.2.1.20
   H2O + NAD + 5-Oxopentanoate → NADH + 2 H+ + Glutarate  (cytosol)

2. 4-Trimethylammoniobutanal:NAD+ 1-oxidoreductase (rxn02350), EC 1.2.1.3, 1.2.1.47
   H2O + NAD + 4-Trimethylammoniobutanal → NADH + 2 H+ + gamma-butyrobetaine  (cytosol)

3. 5,10-Methylenetetrahydrofolate:glycine hydroxymethyltransferase (rxn02351), EC 2.1.2.1, 4.1.2.-
   Glycine + 4-Trimethylammoniobutanal ⇌ 3-Hydroxy-N6,N6,N6-trimethyl-L-lysine  (cytosol)

4. D-Lysine:2-oxocarboxylate aminotransferase (rxn11968), EC 2.6.1.21
   D-Lysine + 2-Oxo acid ⇌ H+ + 2-Oxo-6-aminocaproate + D-Amino acid  (cytosol)